# Cardiolipin Biosynthesis CL(a-13:0/i-15:0/a-25:0/a-15:0) (SMP0046314, PW047220)

Organism: Homo sapiens
Category: Disease

## Summary
Cardiolipin (CL) is an important component of the inner mitochondrial membrane where it constitutes about 20% of the total lipid composition. It is essential for the optimal function of numerous enzymes that are involved in mitochondrial energy metabolism. (Wikipedia) Cardiolipin biosynthesis occurs mainly in the mitochondria, but there also exists an alternative synthesis route for CDP-diacylglycerol that takes place in the endoplasmic reticulum. This second route may supplement this pathway. All membrane-localized enzymes are coloured dark green in the image. First, dihydroxyacetone phosphate (or glycerone phosphate) from glycolysis is used by the cytosolic enzyme glycerol-3-phosphate dehydrogenase [NAD(+)] to synthesize sn-glycerol 3-phosphate. Second, the mitochondrial outer membrane enzyme glycerol-3-phosphate acyltransferase esterifies an acyl-group to the sn-1 position of sn-glycerol 3-phosphate to form 1-acyl-sn-glycerol 3-phosphate (lysophosphatidic acid or LPA). Third, the enzyme 1-acyl-sn-glycerol-3-phosphate acyltransferase converts LPA into phosphatidic acid (PA or 1,2-diacyl-sn-glycerol 3-phosphate) by esterifying an acyl-group to the sn-2 position of the glycerol backbone. PA is then transferred to the inner mitochondrial membrane to continue cardiolipin synthesis. Fourth, magnesium-dependent phosphatidate cytidylyltransferase catalyzes the conversion of PA into CDP-diacylglycerol. Fifth, CDP-diacylglycerol--glycerol-3-phosphate 3-phosphatidyltransferase synthesizes phosphatidylglycerophosphate (PGP). Sixth, phosphatidylglycerophosphatase and protein-tyrosine phosphatase dephosphorylates PGP to form phosphatidylglycerol (PG). Last, cardiolipin synthase catalyzes the synthesis of cardiolipin by transferring a phosphatidyl group from a second CDP-diacylglycerol to PG. It requires a divalent metal cation cofactor. Newly synthesized cardiolipins undergo remodeling, a process carried out by the enzyme tafazzin. A mutated tafazzin gene disrupts this post-synthetic remodeling and causes Barth syndrome (BTHS), an X-linked human disease (PMID: 16973164). BTHS patients seem to lack acyl specificity and consequently, many potential cardiolipin species can exist (PMID: 16226238).

## Proteins
Phosphatidate cytidylyltransferase 2 (CDS2, O95674); Cardiolipin synthase (CRLS1, Q9UJA2); CDP-diacylglycerol--glycerol-3-phosphate 3-phosphatidyltransferase, mitochondrial (PGS1, Q32NB8); Glycerol-3-phosphate acyltransferase 1, mitochondrial (GPAM, Q9HCL2); Glycerol-3-phosphate dehydrogenase [NAD(+)], cytoplasmic (GPD1, P21695); Phosphatidylglycerophosphatase and protein-tyrosine phosphatase 1 (PTPMT1, Q8WUK0); 1-acyl-sn-glycerol-3-phosphate acyltransferase epsilon (AGPAT5, Q9NUQ2)

## Metabolites
Anteisotridecanoyl-CoA; CDP-DG(a-13:0/i-15:0); CDP-DG(a-25:0/a-15:0); CL(a-13:0/i-15:0/a-25:0/a-15:0); Coenzyme A; Cytidine monophosphate; Cytidine triphosphate; Dihydroxyacetone phosphate; Glycerol 3-phosphate; Hydrogen Ion; Isopentadecanoyl-CoA; LPA(a-13:0/0:0); NAD; NADH; PA(a-13:0/i-15:0); PG(a-13:0/i-15:0); PGP(a-13:0/i-15:0); Phosphate; Pyrophosphate; Water

## Reactions
1. NADH + Dihydroxyacetone phosphate + Hydrogen Ion => NAD + Glycerol 3-phosphate; catalyst: Glycerol-3-phosphate dehydrogenase [NAD(+)], cytoplasmic (GPD1)
2. Anteisotridecanoyl-CoA + Glycerol 3-phosphate => Coenzyme A + LPA(a-13:0/0:0); catalyst: Glycerol-3-phosphate acyltransferase 1, mitochondrial (GPAM)
3. Isopentadecanoyl-CoA + LPA(a-13:0/0:0) => Coenzyme A + PA(a-13:0/i-15:0); catalyst: 1-acyl-sn-glycerol-3-phosphate acyltransferase epsilon (AGPAT5)
4. Cytidine triphosphate + PA(a-13:0/i-15:0) => CDP-DG(a-13:0/i-15:0) + Pyrophosphate; catalyst: Phosphatidate cytidylyltransferase 2 (CDS2); EC 2.7.7.41
5. CDP-DG(a-13:0/i-15:0) + Glycerol 3-phosphate => Cytidine monophosphate + PGP(a-13:0/i-15:0); catalyst: CDP-diacylglycerol--glycerol-3-phosphate 3-phosphatidyltransferase, mitochondrial (PGS1); EC 2.7.8.5
6. Water + PGP(a-13:0/i-15:0) => PG(a-13:0/i-15:0) + Phosphate; catalyst: Phosphatidylglycerophosphatase and protein-tyrosine phosphatase 1 (PTPMT1)
7. PG(a-13:0/i-15:0) + CDP-DG(a-25:0/a-15:0) => Cytidine monophosphate + CL(a-13:0/i-15:0/a-25:0/a-15:0); catalyst: Cardiolipin synthase (CRLS1)

## Linked pathways
Glycolysis via Dihydroxyacetone phosphate

## References
PMID 16678169, PMID 21173190, PMID 22409430, PMID 18238778, PMID 16460752, PMID 24549054, PMID 7772607, PMID 14702039, PMID 17974005